One subsystem of iCyn731 (Fxe/biomodels), a genome-scale metabolic model of an organism or community that the file does not name: 7 reactions and 1 gene.
The model file names no subsystems; reactions are grouped by the subsystem or pathway that their identifiers have in BiGG, VMH, KEGG or MetaCyc, so a group may be only a fragment of its pathway.

reaction | equation | compartment | EC | gene rule | PMID
(2S)-flavan-4-ol:NADP+ 4-oxidoreductase | H+ + NADPH + Naringenin ⇌ NADP + Apiforol | cytosol | 1.1.1.219 | Cyan7425_5153 | -
leucodelphinidin:NADP+ 4-oxidoreductase | NADP + Leucodelphinidin ⇌ H+ + NADPH + Ampelopsin | cytosol | 1.1.1.219 | Cyan7425_5153 | -
(2S)-flavan-4-ol:NADP+ 4-oxidoreductase | NADP + Luteoforol ⇌ H+ + NADPH + Eriodictyol | cytosol | 1.1.1.219 | Cyan7425_5153 | -
leucocyanidin:NADP+ 4-oxidoreductase | NADP + Resivit ⇌ H+ + NADPH + Taxifolin | cytosol | 1.1.1.219 | Cyan7425_5153 | -
cis-3,4-leucopelargonidin:NADP+ 4-oxidoreductase | NADP + cis-3,4-Leucopelargonidin ⇌ H+ + NADPH + Aromadendrin | cytosol | 1.1.1.219 | Cyan7425_5153 | -
5-deoxyleucopelargonidin:NADP+ 4-oxidoreductase | NADP + 5-Deoxyleucopelargonidin ⇌ H+ + NADPH + Garbanzol | cytosol | 1.1.1.219 | Cyan7425_5153 | -
5-deoxyleucocyanidin:NADP+ 4-oxidoreductase | NADP + Fisetinin-3,4-diol ⇌ H+ + NADPH + Fustin | cytosol | 1.1.1.219 | Cyan7425_5153 | -

Subsystem: Flavonoid biosynthesis